beta-Alanine metabolism - Klebsiella sp. M5al
KEGG pathway klm00410
Organism: Klebsiella sp. M5al (Prokaryotes > Bacteria > Enterobacteria > Klebsiella)
The steps and any description are KEGG's general ones. This genome's genes are matched to them by orthology.
Only part of this genome's gene assignments is listed here.
Class: Metabolism > Metabolism of other amino acids

## Reactions
  Propenoyl-CoA <=> 3-Hydroxypropionyl-CoA. 3-Hydroxypropionyl-CoA <=> Propenoyl-CoA + H2O (R03045, EC 4.2.1.17). Catalysed by enoyl-CoA hydratase: BWI76_13115; 3-hydroxyacyl-CoA dehydrogenase / enoyl-CoA hydratase / 3-hydroxybutyryl-CoA epimerase: BWI76_20455; 3-hydroxyacyl-CoA dehydrogenase / enoyl-CoA hydratase / 3-hydroxybutyryl-CoA epimerase / enoyl-CoA isomerase: BWI76_01365.
  3-Oxopropanoate => Acetyl-CoA. 3-Oxopropanoate + CoA + NAD+ <=> Acetyl-CoA + CO2 + NADH + H+ (R00705, EC 1.2.1.18, 1.2.1.27). Catalysed by malonate-semialdehyde dehydrogenase (acetylating) / methylmalonate-semialdehyde dehydrogenase: BWI76_02840, BWI76_03070.
  3-Oxopropanoate => Acetyl-CoA. 3-Oxopropanoate + CoA + NADP+ <=> Acetyl-CoA + CO2 + NADPH + H+ (R00706, EC 1.2.1.18). Catalysed by malonate-semialdehyde dehydrogenase (acetylating) / methylmalonate-semialdehyde dehydrogenase: BWI76_02840, BWI76_03070.
  beta-Alanine <=> 3-Oxopropanoate. beta-Alanine + 2-Oxoglutarate <=> 3-Oxopropanoate + L-Glutamate (R00908, EC 2.6.1.19, 2.6.1.55). Catalysed by 4-aminobutyrate aminotransferase: BWI76_26375; taurine---2-oxoglutarate transaminase: BWI76_07600.
  beta-Alanine => Pantothenate. ATP + (R)-Pantoate + beta-Alanine <=> AMP + Diphosphate + Pantothenate (R02473, EC 6.3.2.1). Catalysed by pantoate--beta-alanine ligase: BWI76_04990.
  L-Aspartate => beta-Alanine. L-Aspartate <=> beta-Alanine + CO2 (R00489, EC 4.1.1.11). Catalysed by aspartate 1-decarboxylase: BWI76_04985.
  5,6-Dihydrouracil <=> 3-Ureidopropionate. 5,6-Dihydrouracil + H2O <=> 3-Ureidopropionate (R02269, EC 3.5.2.2). Catalysed by dihydropyrimidinase: BWI76_17515.
  3-Ureidopropionate <=> beta-Alanine. 3-Ureidopropionate + H2O <=> beta-Alanine + CO2 + Ammonia (R00905, EC 3.5.1.6). Catalysed by beta-ureidopropionase / N-carbamoyl-L-amino-acid hydrolase: BWI76_07250, BWI76_07550.
  4-Aminobutyraldehyde => 4-Aminobutanoate. 4-Aminobutyraldehyde + NAD+ + H2O <=> 4-Aminobutanoate + NADH + H+ (R02549, EC 1.2.1.19). Catalysed by aminobutyraldehyde dehydrogenase: BWI76_13425.
  1,3-Diaminopropane => 3-Aminopropanal. 1,3-Diaminopropane + Oxygen + H2O <=> 3-Aminopropanal + Ammonia + Hydrogen peroxide (R03139, EC 1.4.3.21). Catalysed by primary-amine oxidase: tynA (BWI76_13080).
